Unconfirmed_Organism:_Genus_species_SEED_model (diCenzo-GC/M14_genome_analyses): Tyrosine metabolism
Organism: an organism or community that the file does not name
11 reactions and 24 genes.
The model file names no subsystems; reactions are grouped by the subsystem or pathway that their identifiers have in BiGG, VMH, KEGG or MetaCyc, so a group may be only a fragment of its pathway.

1. L-Dopachrome delta7-delta2-isomerase (rxn02610_c0), EC 5.3.3.12
   L-Dopachrome <-> DHICA  (cytosol_0)
   Genes: CDS_3879

2. rxn01203 (rxn01203_c0), EC 4.1.2.-
   2,4-Dihydroxyhept-2-enedioate -> Pyruvate + 4-Oxobutanoate  (cytosol_0)
   Genes: BLJAPNOD_00616 or BLJAPNOD_01520

3. Homogentisate:oxygen 1,2-oxidoreductase (decyclizing) (rxn01825_c0), EC 1.13.11.5
   O2 + Homogentisate <-> H+ + 4-Maleylacetoacetate  (cytosol_0)
   Genes: CDS_1035 or BLJAPNOD_01058

4. 5-carboxymethyl-2-hydroxymuconic-semialdehyde:NAD+ oxidoreductase (rxn03055_c0), EC 1.1.1.312, 1.2.1.45, 1.2.1.60
   H2O + NAD + 5-Carboxymethyl-2-hydroxymuconic semialdehyde -> NADH + 2 H+ + 5-Carboxymethyl-2-hydroxymuconate  (cytosol_0)
   Genes: BLJAPNOD_01527

5. 5 Carboxymethyl 2 hydroxymuconate delta2 delta4 2 oxo delta3 isomerase (rxn03040_c0), EC 5.3.3.10
   5-Carboxymethyl-2-hydroxymuconate <-> 5-Carboxy-2-oxohept-3-enedioate  (cytosol_0)
   Genes: BLJAPNOD_05179

6. 5-Oxopent-3-ene-1,2,5-tricarboxylate carboxy-lyase (rxn03041_c0), EC 4.1.1.68
   H+ + 5-Carboxy-2-oxohept-3-enedioate -> CO2 + 2-Hydroxyhepta-2,4-dienedioate  (cytosol_0)
   Genes: BLJAPNOD_01522 or BLJAPNOD_01523

7. rxn02885 (rxn02885_c0), EC 5.3.2.M1, 5.3.3.-
   2-Hydroxyhepta-2,4-dienedioate -> 2-Oxohept-3-enedioate  (cytosol_0)
   Genes: BLJAPNOD_01522 or BLJAPNOD_01523

8. L tyrosine carboxy lyase tyramine forming (rxn00529_c0), EC 4.1.1.25, 4.1.1.28
   H+ + L-Tyrosine -> CO2 + Tyramine  (cytosol_0)
   Genes: BLJAPNOD_06814 or BLJAPNOD_01524

9. S-Adenosyl-L-methionine:tyramine N-methyltransferase (rxn01717_c0), EC 2.1.1.27
   S-Adenosyl-L-methionine + Tyramine <-> S-Adenosyl-homocysteine + H+ + N-Methyltyramine  (cytosol_0)
   Genes: BLJAPNOD_01080

10. rxn02883 (rxn02883_c0), EC 4.2.1.-
   2,4-Dihydroxyhept-2-enedioate -> H2O + 2-Oxohept-3-enedioate  (cytosol_0)
   Genes: BLJAPNOD_04656 or BLJAPNOD_01521

11. 3,4-Dihydroxyphenylethyleneglycol:NAD+ oxidoreductase (rxn03333_c0), EC 1.1.1.1
   NAD + 3,4-Dihydroxyphenylethyleneglycol <-> NADH + H+ + 3,4-Dihydroxymandelaldehyde  (cytosol_0)
   Genes: CDS_3869 or BLJAPNOD_02048 or BLJAPNOD_01679 or BLJAPNOD_03941 or CDS_3611 or BLJAPNOD_03680 or BLJAPNOD_06103 or BLJAPNOD_06267 or BLJAPNOD_01367 or BLJAPNOD_02508